NT5014 (franciscozorrilla/melanie_screen_GEMs): Tyrosine, Tryptophan, and Phenylalanine Metabolism
Organism: an organism or community that the file does not name
25 reactions and 19 genes.
The model file names no subsystems; reactions are grouped by the subsystem or pathway that their identifiers have in BiGG, VMH, KEGG or MetaCyc, so a group may be only a fragment of its pathway.

1. 3-deoxy-D-arabino-heptulosonate 7-phosphate synthetase, EC 2.5.1.54
   D-Erythrose 4-phosphate + H2O + Phosphoenolpyruvate → 2-Dehydro-3-deoxy-D-arabino-heptonate 7-phosphate + Phosphate  (cytosol)
   Genes: NZ_DS499577_1_239

2. 3-dehydroquinate synthase, EC 4.2.3.4
   2-Dehydro-3-deoxy-D-arabino-heptonate 7-phosphate → 3-Dehydroquinate + Phosphate  (cytosol)
   Genes: NZ_DS499577_1_241

3. 3-dehydroquinate dehydratase, irreversible, EC 4.2.1.10
   3-Dehydroquinate → 3-Dehydroshikimate + H2O  (cytosol)

4. Shikimate dehydrogenase, EC 1.1.1.282
   3-Dehydroshikimate + H+ + NADPH ⇌ NADP+ + Shikimate  (cytosol)
   Genes: NZ_DS499577_1_422

5. Shikimate kinase, EC 2.7.1.71
   ATP + Shikimate → ADP + H+ + Shikimate 5-phosphate  (cytosol)
   Genes: NZ_DS499579_1_196

6. 3-phosphoshikimate 1-carboxyvinyltransferase, EC 2.5.1.19
   Phosphoenolpyruvate + Shikimate 5-phosphate ⇌ 5-O-(1-Carboxyvinyl)-3-phosphoshikimate + Phosphate  (cytosol)
   Genes: NZ_DS499577_1_242 or NZ_DS499579_1_27

7. Chorismate synthase, EC 4.2.3.5
   5-O-(1-Carboxyvinyl)-3-phosphoshikimate → Chorismate + Phosphate  (cytosol)
   Genes: NZ_DS499577_1_243

8. Anthranilate synthase, EC 4.1.3.27
   Chorismate + L-Glutamine → Anthranilate + L-Glutamate + H+ + Pyruvate  (cytosol)
   Genes: NZ_DS499580_1_223 or NZ_DS499580_1_224 or (NZ_DS499580_1_223 and NZ_DS499580_1_224)

9. Anthranilate phosphoribosyltransferase, EC 2.4.2.18
   Anthranilate + 5-Phospho-alpha-D-ribose 1-diphosphate → Diphosphate + N-(5-Phospho-D-ribosyl)anthranilate  (cytosol)
   Genes: NZ_DS499580_1_223

10. Phosphoribosylanthranilate isomerase (irreversible), EC 5.3.1.24
   N-(5-Phospho-D-ribosyl)anthranilate → 1-(2-Carboxyphenylamino)-1-deoxy-D-ribulose 5-phosphate  (cytosol)

11. Indole-3-glycerol-phosphate synthase, EC 4.1.1.48
   1-(2-Carboxyphenylamino)-1-deoxy-D-ribulose 5-phosphate + H+ → C'-(3-Indolyl)-glycerol 3-phosphate + CO2 + H2O  (cytosol)

12. Tryptophan synthase (indoleglycerol phosphate), EC 4.2.1.20
   C'-(3-Indolyl)-glycerol 3-phosphate + L-Serine → Glyceraldehyde 3-phosphate + H2O + L-Tryptophan  (cytosol)
   Genes: NZ_DS499579_1_544

13. Tryptophanase (L-tryptophan), EC 4.1.99.1
   H2O + L-Tryptophan ⇌ Indole + Ammonium + Pyruvate  (cytosol)
   Genes: NZ_DS499579_1_282

14. Tryptophan synthase (indole), EC 4.2.1.20
   Indole + L-Serine → H2O + L-Tryptophan  (cytosol)
   Genes: NZ_DS499579_1_544

15. Tryptophan synthase (indoleglycerol phosphate), EC 4.2.1.20
   C'-(3-Indolyl)-glycerol 3-phosphate → Glyceraldehyde 3-phosphate + Indole  (cytosol)

16. Phenylalanine transaminase, EC 2.6.1.9
   2-Oxoglutarate + L-Phenylalanine ⇌ L-Glutamate + Phenylpyruvate  (cytosol)
   Genes: NZ_DS499577_1_1078 or NZ_DS499577_1_240

17. Tyrosine transaminase, EC 2.6.1.1, 2.6.1.5, 2.6.1.57
   2-Oxoglutarate + L-Tyrosine ⇌ 3-(4-Hydroxyphenyl)pyruvate + L-Glutamate  (cytosol)
   Genes: NZ_DS499577_1_1078 or NZ_DS499577_1_240

18. Indolepyruvate ferredoxin oxidoreductase (hydroxyphenylpyvurate)
   3-(4-Hydroxyphenyl)pyruvate + CoA + Ferredoxin (oxidized form 4:2) ⇌ CO2 + H+ + 4 Hydroxyphenylacetyl CoA C29H42N7O18P3S + Ferredoxin (reduced form 4:2)  (cytosol)
   Genes: NZ_DS499577_1_1080 or (NZ_DS499579_1_295 and NZ_DS499579_1_296 and NZ_DS499579_1_297 and NZ_DS499579_1_298)

19. Indolepyruvate ferredoxin oxidoreductase (phenylpyvurate)
   CoA + Phenylpyruvate + Ferredoxin (oxidized form 4:2) ⇌ CO2 + H+ + Phenylacetyl-CoA + Ferredoxin (reduced form 4:2)  (cytosol)
   Genes: NZ_DS499577_1_1080 or (NZ_DS499579_1_295 and NZ_DS499579_1_296 and NZ_DS499579_1_297 and NZ_DS499579_1_298)

20. Indolepyruvate ferredoxin oxidoreductase
   CoA + Indolepyruvate + Ferredoxin (oxidized form 4:2) ⇌ CO2 + H+ + Ferredoxin (reduced form 4:2) + S-2-(indol-3-yl)acetyl-CoA  (cytosol)
   Genes: NZ_DS499577_1_1080 or (NZ_DS499579_1_295 and NZ_DS499579_1_296 and NZ_DS499579_1_297 and NZ_DS499579_1_298)

21. Chorismate mutase, EC 5.4.99.5
   Chorismate → Prephenate  (cytosol)
   Genes: NZ_DS499577_1_238 or NZ_DS499577_1_239

22. Prephenate dehydrogenase, EC 1.3.1.12
   NAD+ + Prephenate → 3-(4-Hydroxyphenyl)pyruvate + CO2 + NADH  (cytosol)
   Genes: NZ_DS499577_1_238

23. Prephenate dehydratase, EC 4.2.1.91
   H+ + Prephenate → CO2 + H2O + Phenylpyruvate  (cytosol)

24. Quinate dehydrogenase, EC 1.1.1.282
   NAD+ + Quinate ⇌ 3-Dehydroquinate + 2 H+ + NADH  (cytosol)

25. Indole 3 pyruvate decarboxylase, EC 4.1.1.74
   H+ + Indolepyruvate ⇌ CO2 + Indole 3 acetaldehyde  (cytosol)